Phosphatidylcholine Biosynthesis PC(24:0/18:1(9Z)) (SMP0131316, PW132984)

Organism: Mus musculus
Category: Metabolite Pathway / Metabolic
Propagated by homology from PW015876

Summary:
Phosphatidylcholines (PC) are a class of phospholipids that incorporate a phosphocholine headgroup into a diacylglycerol backbone. They are the most abundant phospholipid in eukaryotic cell membranes and has both structural and signalling roles. In eukaryotes, there exist two phosphatidylcholine biosynthesis pathways: the Kennedy pathway and the methylation pathway. The Kennedy pathway begins with the direct phosphorylation of free choline into phosphocholine followed by conversion into CDP-choline and subsequently phosphatidylcholine. It is the major synthesis route in animals. The methylation pathway involves the 3 successive methylations of phosphatidylethanolamine to form phosphatidylcholine. The first reaction of the Kennedy pathway involves the cytosol-localized enzyme choline/ethanolamine kinase catalyzing the conversion of choline into phosphocholine. Second, choline-phosphate cytidylyltransferase, localized to the endoplasmic reticulum membrane, catalyzes the conversion of phosphocholine to CDP-choline. Last, choline/ethanolaminephosphotransferase catalyzes phosphatidylcholine biosynthesis from CDP-choline. It requires either magnesium or manganese ions as cofactors. A parallel Kennedy pathway forms phosphatidylethanolamine from ethanolamine - the only difference being a different enzyme, ethanolamine-phosphate cytidylyltransferase, catalyzing the second step. Phosphatidylethanolamine is also synthesized from phosphatidylserine in the mitochondrial membrane by phosphatidylserine decarboxylase. Phosphatidylethanolamine funnels into the methylation pathway in which phosphatidylethanolamine N-methyltransferase (PEMT) then catalyzes three sequential N-methylation steps to convert phosphatidylethanolamine to phosphatidylcholine. PEMT uses S-adenosyl-L-methionine as a methyl donor.

Proteins:
Ethanolamine-phosphate cytidylyltransferase (Pcyt2, Q922E4); Phosphatidylethanolamine N-methyltransferase (Pemt, Q61907); Phosphatidylethanolamine N-methyltransferase (Pemt, Q8R0I1); Choline-phosphate cytidylyltransferase; Choline/ethanolamine kinase; Choline/EthanolaminePhosphoTransferase

Genes in the diagram:
Chka, Cept1

Metabolites:
Adenosine diphosphate; Adenosine triphosphate; Carbon dioxide; CDP-Choline; CDP-ethanolamine; Choline; Cytidine monophosphate; Cytidine triphosphate; DG(24:0/18:1(9Z)/0:0); Ethanolamine; Hydrogen Ion; O-Phosphoethanolamine; PC(24:0/18:1(9Z)); PE(24:0/18:1(9Z)); PE-NMe(24:0/18:1(9Z)); PE-NMe2(24:0/18:1(9Z)); Phosphorylcholine; PS(24:0/18:1(9Z)); Pyrophosphate; S-Adenosylhomocysteine; S-Adenosylmethionine

Reactions among these elements:
1. Ethanolamine + Adenosine triphosphate => O-Phosphoethanolamine + Adenosine diphosphate + Hydrogen Ion; catalysed by Choline/ethanolamine kinase (Chka)
2. Cytidine triphosphate + O-Phosphoethanolamine => Pyrophosphate + CDP-ethanolamine; catalysed by Ethanolamine-phosphate cytidylyltransferase (Pcyt2)
3. CDP-ethanolamine + DG(24:0/18:1(9Z)/0:0) => Cytidine monophosphate + PE(24:0/18:1(9Z)); catalysed by Choline/ethanolaminephosphotransferase
4. S-Adenosylmethionine + PE(24:0/18:1(9Z)) => S-Adenosylhomocysteine + PE-NMe(24:0/18:1(9Z)); catalysed by Phosphatidylethanolamine N-methyltransferase
5. PE-NMe(24:0/18:1(9Z)) + S-Adenosylmethionine => PE-NMe2(24:0/18:1(9Z)) + S-Adenosylhomocysteine; catalysed by Phosphatidylethanolamine N-methyltransferase
6. S-Adenosylmethionine + PE-NMe2(24:0/18:1(9Z)) => S-Adenosylhomocysteine + PC(24:0/18:1(9Z)); catalysed by Phosphatidylethanolamine N-methyltransferase
7. Choline + Adenosine triphosphate => Phosphorylcholine + Adenosine diphosphate; catalysed by Choline/ethanolamine kinase (Chka)
8. Phosphorylcholine + Cytidine triphosphate + Hydrogen Ion => CDP-Choline + Pyrophosphate; catalysed by Choline-phosphate cytidylyltransferase (Pcyt1a)
9. CDP-Choline + DG(24:0/18:1(9Z)/0:0) => Cytidine monophosphate + Hydrogen Ion + PC(24:0/18:1(9Z)); catalysed by Choline/ethanolaminephosphotransferase
10. PS(24:0/18:1(9Z)) => PE(24:0/18:1(9Z)) + Carbon dioxide; catalysed by Phosphatidylserine decarboxylase

References:
PMID 8307580, PMID 7918629, PMID 9148929, PMID 15489334, PMID 21183079, PMID 9714798, PMID 10706593, PMID 19468303